Pyruvate metabolism II: acetyl-CoA, acetogenesis from pyruvate in Vibrio cholerae O395
Subsystem of Vibrio cholerae O395 SEED model (ModelSEED/ProjectNotebooks), a genome-scale metabolic model of Vibrio cholerae O395. It holds 3 reactions and 5 genes.

- Lipoamide + 2-Hydroxyethyl-ThPP ⇌ TPP + S-Acetyldihydrolipoamide in the cytosol. 2-(alpha-Hydroxyethyl)thiamine diphosphate:lipoamide (EC 1.2.4.1), encoded by peg.2594.
- Acetyl-CoA + Dihydrolipoamide ⇌ CoA + S-Acetyldihydrolipoamide in the cytosol. acetyl-CoA:enzyme N6-(dihydrolipoyl)lysine S-acetyltransferase (EC 2.3.1.12), encoded by peg.2593.
- H2O + NAD + Acetaldehyde → NADH + Acetate + 2 H+ in the cytosol. Acetaldehyde:NAD+ oxidoreductase (EC 1.2.1.3), encoded by peg.1161 or peg.158 or peg.2081.

Genes: peg.2594, peg.2593, peg.1161, peg.158, peg.2081